One subsystem of Enterobacter-Hormaechei (paromita98/RECONSTRUCTION-OF-GENOME-SCALE-METABOLIC-MODEL), a genome-scale metabolic model of Enterobacter hormaechei: 26 reactions and 3 genes.

1. Glycerol:NAD+ oxidoreductase, EC 1.1.1.1
   NAD + Glycerol <-> H+ + NADH + D-Glyceraldehyde  (cytosol)
   Genes: NZ_CP035385_1_2650316_2652928 or NZ_CP035385_1_4016296_4017114 or NZ_CP035385_1_4024958_4026064

2. Glycerol:NADP+ oxidoreductase, EC 1.1.1.21, 1.1.1.139
   NADP + Glycerol <-> H+ + NADPH + D-Glyceraldehyde  (cytosol)
   Genes: NZ_CP035385_1_4016296_4017114

3. Xylitol:NADP+ oxidoreductase, EC 1.1.1.21, 1.1.1.139
   NADP + Xylitol <-> H+ + NADPH + Xylose  (cytosol)
   Genes: NZ_CP035385_1_4016296_4017114

4. L-Arabitol:NAD+ 1-oxidoreductase, EC 1.1.1.21, 1.1.1.139
   NAD + L-Lyxitol <-> H+ + NADH + L-Arabinose  (cytosol)
   Genes: NZ_CP035385_1_4016296_4017114

5. L-Arabitol:NADP+ 1-oxidoreductase, EC 1.1.1.21, 1.1.1.139
   NADP + L-Lyxitol <-> H+ + NADPH + L-Arabinose  (cytosol)
   Genes: NZ_CP035385_1_4016296_4017114

6. D-Glucitol:NADP+ 1-oxidoreductase, EC 1.1.1.21, 1.1.1.139
   NADP + Sorbitol <-> H+ + D-Glucose + NADPH  (cytosol)
   Genes: NZ_CP035385_1_4016296_4017114

7. Propane-1,2-diol:NAD+ 1-oxidoreductase, EC 1.1.1.21, 1.1.1.139
   NADP + 1,2-Propanediol <-> H+ + NADPH + Lactaldehyde  (cytosol)
   Genes: NZ_CP035385_1_4016296_4017114

8. Lactaldehyde:NAD+ 1-oxidoreductase, EC 1.1.1.21, 1.1.1.139
   NAD + Lactaldehyde <-> H+ + NADH + 2-Oxopropanal  (cytosol)
   Genes: NZ_CP035385_1_4016296_4017114

9. (R)-Lactaldehyde:NAD+ oxidoreductase, EC 1.1.1.21, 1.1.1.139
   NAD + D-Lactaldehyde <-> H+ + NADH + 2-Oxopropanal  (cytosol)
   Genes: NZ_CP035385_1_4016296_4017114

10. Lactaldehyde:NAD+ 1-oxidoreductase, EC 1.1.1.21, 1.1.1.139
   NAD + L-Lactaldehyde <-> H+ + NADH + 2-Oxopropanal  (cytosol)
   Genes: NZ_CP035385_1_4016296_4017114

11. Alditol:NAD+ 1-oxidoreductase, EC 1.1.1.21, 1.1.1.139
   NAD + Alditol <-> H+ + NADH + Aldose  (cytosol)
   Genes: NZ_CP035385_1_4016296_4017114

12. Alditol:NADP+ 1-oxidoreductase, EC 1.1.1.21, 1.1.1.139
   NADP + Alditol <-> H+ + NADPH + Aldose  (cytosol)
   Genes: NZ_CP035385_1_4016296_4017114

13. galactitol:NAD+ 1-oxidoreductase, EC 1.1.1.21, 1.1.1.139
   H+ + NADH + Galactose <-> NAD + Dulcose  (cytosol)
   Genes: NZ_CP035385_1_4016296_4017114

14. galactitol:NADP+ 1-oxidoreductase, EC 1.1.1.21, 1.1.1.139
   H+ + NADPH + Galactose <-> NADP + Dulcose  (cytosol)
   Genes: NZ_CP035385_1_4016296_4017114

15. galactitol:NAD+ 1-oxidoreductase, EC 1.1.1.21, 1.1.1.139
   H+ + NADH + beta D-Galactose <-> NAD + Dulcose  (cytosol)
   Genes: NZ_CP035385_1_4016296_4017114

16. galactitol:NAD+ 1-oxidoreductase, EC 1.1.1.21, 1.1.1.139
   H+ + NADH + alpha-D-Galactose <-> NAD + Dulcose  (cytosol)
   Genes: NZ_CP035385_1_4016296_4017114

17. galactitol:NADP+ 1-oxidoreductase, EC 1.1.1.21, 1.1.1.139
   H+ + NADPH + beta D-Galactose <-> NADP + Dulcose  (cytosol)
   Genes: NZ_CP035385_1_4016296_4017114

18. galactitol:NADP+ 1-oxidoreductase, EC 1.1.1.21, 1.1.1.139
   H+ + NADPH + alpha-D-Galactose <-> NADP + Dulcose  (cytosol)
   Genes: NZ_CP035385_1_4016296_4017114

19. xylitol:NADP+ oxidoreductase, EC 1.1.1.21, 1.1.1.139
   NADP + Xylitol <-> H+ + NADPH + alpha-D-Xylose  (cytosol)
   Genes: NZ_CP035385_1_4016296_4017114

20. xylitol:NADP+ oxidoreductase, EC 1.1.1.21, 1.1.1.139
   NADP + Xylitol <-> H+ + NADPH + beta-D-Xylose  (cytosol)
   Genes: NZ_CP035385_1_4016296_4017114

21. L-Arabitol:NAD+ 1-oxidoreductase, EC 1.1.1.21, 1.1.1.139
   NAD + L-Lyxitol <-> H+ + NADH + beta-L-Arabinose  (cytosol)
   Genes: NZ_CP035385_1_4016296_4017114

22. L-Arabitol:NADP+ 1-oxidoreductase, EC 1.1.1.21, 1.1.1.139
   NADP + L-Lyxitol <-> H+ + NADPH + beta-L-Arabinose  (cytosol)
   Genes: NZ_CP035385_1_4016296_4017114

23. L-Arabitol:NAD+ 1-oxidoreductase, EC 1.1.1.21, 1.1.1.139
   NAD + L-Lyxitol <-> H+ + NADH + alpha-L-Arabinose  (cytosol)
   Genes: NZ_CP035385_1_4016296_4017114

24. L-Arabitol:NADP+ 1-oxidoreductase, EC 1.1.1.21, 1.1.1.139
   NADP + L-Lyxitol <-> H+ + NADPH + alpha-L-Arabinose  (cytosol)
   Genes: NZ_CP035385_1_4016296_4017114

25. Propane-1,2-diol:NAD+ 1-oxidoreductase, EC 1.1.1.21, 1.1.1.139
   NADP + (2S)-propane-1,2-diol <-> H+ + NADPH + L-Lactaldehyde  (cytosol)
   Genes: NZ_CP035385_1_4016296_4017114

26. Propane-1,2-diol:NAD+ 1-oxidoreductase, EC 1.1.1.21, 1.1.1.139
   NADP + (R)-1,2-Propanediol <-> H+ + NADPH + D-Lactaldehyde  (cytosol)
   Genes: NZ_CP035385_1_4016296_4017114

Genes: NZ_CP035385_1_2650316_2652928, NZ_CP035385_1_4016296_4017114, NZ_CP035385_1_4024958_4026064

Subsystem: D-galactose degradation IV